One subsystem of 1260.177 (emmamglass/PATHGENN), a genome-scale metabolic model of Finegoldia magna: 11 reactions and 11 genes.
The model file names no subsystems; reactions are grouped by the subsystem or pathway that their identifiers have in BiGG, VMH, KEGG or MetaCyc, so a group may be only a fragment of its pathway.
Gene identifiers with a prefix, such as ngl:RG1141_CH37520, appear to be sequence matches in KEGG and can belong to other species.

1. N-Benzoylglycine amidohydrolase, EC 3.5.1.32
   Hippurate + H2O ⇌ Benzoate + Glycine  (cytosol)
   Genes: ngl:RG1141_CH37520 or eak:EKH55_0168

2. trans-Cinnamate,NADH:oxygen oxidoreductase (2,3-hydroxylating), EC 1.14.12.19
   O2 + (E)-Cinnamate + NADH + H+ → cis-3-(3-Carboxyethenyl)-3,5-cyclohexadiene-1,2-diol + NAD  (cytosol)
   Genes: aqd:D1816_09125

3. 3-phenylpropanoate,NADH:oxygen oxidoreductase (2,3-hydroxylating), EC 1.14.12.19
   Phenylpropanoate + NADH + O2 + H+ → cis-3-(3-carboxyethyl)-3,5-cyclohexadiene-1,2-diol + NAD  (cytosol)
   Genes: aqd:D1816_09125

4. Caffeoyl-CoA O-methyltransferase, EC 2.1.1.104
   Caffeoyl-CoA + S-Adenosyl-L-methionine ⇌ Feruloyl-CoA + S-Adenosyl-homocysteine + H+  (cytosol)
   Genes: bce:BC4378

5. 2-phenylacetamide amidohydrolase, EC 3.5.1.4
   2-Phenylacetamide + H2O + H+ ⇌ NH3 + PACT  (cytosol)
   Genes: vei:Veis_0353 or lagg:B0E33_10030

6. Phenylacetate-Coa Ligase, EC 6.2.1.30
   PACT + ATP + CoA → Phenylacetyl-CoA + PPi + AMP + 2 H+  (cytosol)
   Genes: fma:FMG_0215 or dba:Dbac_1405

7. phenylacetyl-CoA:quinone oxidoreductase, EC 1.17.5.1
   2 Chinone + H2O + Phenylacetyl-CoA ⇌ Phenylglyoxylyl-CoA + 2 Quinol  (cytosol)
   Genes: tak:Tharo_0099

8. phenylglyoxylyl-CoA hydrolase, EC 3.1.2.25
   H2O + Phenylglyoxylyl-CoA → Benzoylformate + CoA + H+  (cytosol)
   Genes: tak:Tharo_0099

9. 2-hydroxy-6-ketononotrienedioate hydrolase, EC 3.7.1.-, 3.7.1.14
   2-Hydroxy-6-ketononatrienedioate + H2O → Oxopent-4-enoate + H+ + Fumarate  (cytosol)
   Genes: bmyo:BG05_2581

10. 2-Hydroxy-6-Oxonona-2,4-Diene-1,9-Dioate Succinylhydrolase, EC 3.7.1.-, 3.7.1.14
   2-Hydroxy-6-oxonona-2,4-diene-1,9-dioate + H2O → Succinate + H+ + Oxopent-4-enoate  (cytosol)
   Genes: bmyo:BG05_2581

11. Phenylalanine Transaminase, EC 2.6.1.1, 2.6.1.5, 2.6.1.57
   Phenylpyruvate + L-Glutamate ⇌ L-Phenylalanine + 2-Oxoglutarate  (cytosol)
   Genes: fma:FMG_0750

Subsystem: Phenylalanine metabolism